L-arginine degradation I (arginase pathway) in Brevundimonas naejangsanensis
Subsystem of Brevundimonas-naejangsanensis (paromita98/RECONSTRUCTION-OF-GENOME-SCALE-METABOLIC-MODEL), a genome-scale metabolic model of Brevundimonas naejangsanensis. It holds 9 reactions and 2 genes.

- H2O + L-Arginine -> Ornithine + Urea in the cytosol. L-Arginine amidinohydrolase (EC 3.5.3.1), no gene assigned.
- 2-Oxoglutarate + Ornithine <-> L-Glutamate + L-Glutamate5-semialdehyde in the cytosol. L-Ornithine:2-oxo-acid aminotransferase (EC 2.6.1.13), no gene assigned.
- H2O + NAD + L-Glutamate5-semialdehyde -> 2 H+ + NADH + L-Glutamate in the cytosol. L-Glutamate 5-semialdehyde:NAD+ oxidoreductase (EC 1.2.1.88, 1.5.1.12), encoded by NZ_CP032707_1_1326563_1327969 or NZ_CP032707_1_671763_668809.
- 2-Oxoglutarate + Ornithine -> H2O + H+ + L-Glutamate + 3,4-Dihydro-2H-Pyrrole-2-carboxylate in the cytosol. L-ornithine:2-oxoglutarate aminotransferase (EC 2.6.1.13), no gene assigned.
- 2 H2O + NAD + 1-Pyrroline-5-carboxylate -> H+ + NADH + L-Glutamate in the cytosol. (S)-1-pyrroline-5-carboxylate:NAD+ oxidoreductase (EC 1.2.1.88, 1.5.1.12), encoded by NZ_CP032707_1_1326563_1327969 or NZ_CP032707_1_671763_668809.
- 2 H2O + NADP + 1-Pyrroline-5-carboxylate -> H+ + NADPH + L-Glutamate in the cytosol. (S)-1-pyrroline-5-carboxylate:NADP+ oxidoreductase (EC 1.2.1.88, 1.5.1.12), encoded by NZ_CP032707_1_1326563_1327969 or NZ_CP032707_1_671763_668809.
- 2 H2O + NAD + 3-Hydroxy-L-1-pyrroline-5-carboxylate <-> H+ + NADH + 4-Hydroxy-L-glutamate in the cytosol. L-1-Pyrroline-3-hydroxy-5-carboxylate:NAD+ oxidoreductase (EC 1.2.1.88, 1.5.1.12), encoded by NZ_CP032707_1_1326563_1327969 or NZ_CP032707_1_671763_668809.
- 2 H2O + NADP + 3-Hydroxy-L-1-pyrroline-5-carboxylate <-> H+ + NADPH + 4-Hydroxy-L-glutamate in the cytosol. L-1-Pyrroline-3-hydroxy-5-carboxylate:NADP+ oxidoreductase (EC 1.2.1.88, 1.5.1.12), encoded by NZ_CP032707_1_1326563_1327969 or NZ_CP032707_1_671763_668809.
- 2 H+ + NADH + 4-Hydroxy-L-glutamate <-> H2O + NAD + L-4-Hydroxyglutamatesemialdehyde in the cytosol. L-erythro-4-Hydroxyglutamate:NAD+ oxidoreductase (EC 1.5.5.2), encoded by NZ_CP032707_1_1326563_1327969 or NZ_CP032707_1_671763_668809.

Genes: NZ_CP032707_1_1326563_1327969, NZ_CP032707_1_671763_668809